Cardiolipin Biosynthesis CL(i-14:0/18:2(9Z,11Z)/23:0/25:0) (PW244048)

Organism: Homo sapiens
Category: Metabolic

Reactions among these elements
1. Dihydroxyacetone phosphate + NADH => Glycerol 3-phosphate + NAD; enzyme: Glycerol-3-phosphate dehydrogenase [NAD(+)], cytoplasmic (GPD1)
2. Isotetradecanoyl-CoA + Glycerol 3-phosphate => Coenzyme A + LysoPA(i-14:0/0:0); enzyme: Glycerol-3-phosphate acyltransferase (GPAM)

Proteins
Glycerol-3-phosphate dehydrogenase [NAD(+)], cytoplasmic (GPD1, P21695); 1-Acyl-sn-glycerol-3-phosphate acyltransferase epsilon (AGPAT5, Q9NUQ2); Phosphatidate cytidylyltransferase 2 (CDS2, O95674); CDP-diacylglycerol--glycerol-3-phosphate 3-phosphatidyltransferase, mitochondrial (PGS1, Q32NB8); Phosphatidylglycerophosphatase and protein-tyrosine phosphatase 1 (PTPMT1, Q8WUK0); Cardiolipin synthase (CRLS1, Q9UJA2); Glycerol-3-phosphate acyltransferase

Genes in the diagram
GPAM

Metabolites
(9Z,11Z)-Octadecadienoyl-CoA; CDP-DG(i-14:0/18:2(9Z,11Z)); Coenzyme A; Cytidine monophosphate; Cytidine triphosphate; Dihydroxyacetone phosphate; Glycerol 3-phosphate; Hydrogen Ion; Isotetradecanoyl-CoA; LysoPA(i-14:0/0:0); NAD; NADH; PG(16:0/16:0); Phosphate; Pyrophosphate; Water

Description
Cardiolipin (CL) is an important component of the inner mitochondrial membrane where it constitutes about 20% of the total lipid composition. It is essential for the optimal function of numerous enzymes that are involved in mitochondrial energy metabolism (Wikipedia). Cardiolipin biosynthesis occurs mainly in the mitochondria, but there also exists an alternative synthesis route for CDP-diacylglycerol that takes place in the endoplasmic reticulum. This second route may supplement this pathway. All membrane-localized enzymes are coloured dark green in the image. First, dihydroxyacetone phosphate (or glycerone phosphate) from glycolysis is used by the cytosolic enzyme glycerol-3-phosphate dehydrogenase [NAD(+)] to synthesize sn-glycerol 3-phosphate. Second, the mitochondrial outer membrane enzyme glycerol-3-phosphate acyltransferase esterifies an acyl-group to the sn-1 position of sn-glycerol 3-phosphate to form 1-acyl-sn-glycerol 3-phosphate (lysophosphatidic acid or LPA). Third, the enzyme 1-acyl-sn-glycerol-3-phosphate acyltransferase converts LPA into phosphatidic acid (PA or 1,2-diacyl-sn-glycerol 3-phosphate) by esterifying an acyl-group to the sn-2 position of the glycerol backbone. PA is then transferred to the inner mitochondrial membrane to continue cardiolipin synthesis. Fourth, magnesium-dependent phosphatidate cytidylyltransferase catalyzes the conversion of PA into CDP-diacylglycerol. Fifth, CDP-diacylglycerol--glycerol-3-phosphate 3-phosphatidyltransferase synthesizes phosphatidylglycerophosphate (PGP). Sixth, phosphatidylglycerophosphatase and protein-tyrosine phosphatase dephosphorylates PGP to form phosphatidylglycerol (PG). Last, cardiolipin synthase catalyzes the synthesis of cardiolipin by transferring a phosphatidyl group from a second CDP-diacylglycerol to PG. It requires a divalent metal cation cofactor.

References
PMID 16678169, PMID 21173190, PMID 22409430, PMID 16460752